SRR9205655.asm1 (Gibbons-Lab/2021_microbiome_course_data): Glyoxylate and dicarboxylate metabolism
Organism: an organism or community that the file does not name
3 reactions and 5 genes.
The model file names no subsystems; reactions are grouped by the subsystem or pathway that their identifiers have in BiGG, VMH, KEGG or MetaCyc, so a group may be only a fragment of its pathway.

1. 2-dehydro-3-deoxy-phosphogluconate aldolase, EC 4.1.3.16, 4.1.3.42
   4 Hydroxy 2 oxoglutarate <-> Glyoxylate + Pyruvate  (cytosol)
   Genes: k141_97_30
   Rhea 18169, 18170; KEGG R00470; MetaNetX MNXR97219

2. Glyoxylate oxidase
   Glyoxylate + H2O + NAD+ -> 2 H+ + NADH + Oxalate  (cytosol)
   Genes: k141_38_43
   MetaNetX MNXR100304

3. (3R)-3-Hydroxybutanoyl-CoA hydro-lyase, EC 4.2.1.55
   (R)-3-Hydroxybutyryl-CoA <-> Crotonoyl-CoA + H2O  (cytosol)
   Genes: k141_112_22 or k141_118_243 or k141_30_79
   MetaNetX MNXR94890